One subsystem of AGORA2 Enterococcus faecalis CH116, a genome-scale metabolic model of Enterococcus faecalis CH116, version 2.01: 30 reactions and 39 genes.

1. 6-phospho-beta-glucosidase, EC 3.2.1.86
   H2O + Salicin 6-phosphate => 2-(Hydroxymethyl)phenol + D-Glucose 6-phosphate  (cytosol)
   Genes: UMC_RS15460 or UMC_RS10155 or UMC_RS05415 or UMC_RS10940 or UMC_RS20015 or UMC_RS14595 or UMC_RS11550 or UMC_RS05325 or UMC_RS05320

2. alpha-D-Glucose 6-phosphate ketol-isomerase, EC 5.3.1.9
   D-Glucose 6-phosphate <=> beta-D-glucose 6-phosphate  (cytosol)
   Genes: UMC_RS10965

3. beta-D-Glucose 6-phosphate ketol-isomerase, EC 5.3.1.9
   beta-D-glucose 6-phosphate <=> D-Fructose 6-phosphate  (cytosol)
   Genes: UMC_RS10965

4. Phosphofructokinase, EC 2.7.1.11
   ATP + D-Fructose 6-phosphate => ADP + D-Fructose 1,6-bisphosphate + H+  (cytosol)
   Genes: 1158660.3.1055_22.peg

5. Fructose-Bisphosphate Aldolase, EC 4.1.2.13
   D-Fructose 1,6-bisphosphate <=> Dihydroxyacetone phosphate + Glyceraldehyde 3-phosphate  (cytosol)
   Genes: 1158660.3.1178_5.peg

6. Triose-Phosphate Isomerase, EC 5.3.1.1
   Dihydroxyacetone phosphate <=> Glyceraldehyde 3-phosphate  (cytosol)
   Genes: 1158660.3.1852_45.peg or 1158660.3.2107_45.peg

7. Glyceraldehyde-3-Phosphate Dehydrogenase, EC 1.2.1.12, 1.2.1.59
   Glyceraldehyde 3-phosphate + NAD+ + phosphate <=> 3-Phospho-D-glyceroyl phosphate + H+ + NADH  (cytosol)

8. Phosphoglycerate Kinase, EC 2.7.2.3
   3-Phospho-D-glycerate + ATP <=> 3-Phospho-D-glyceroyl phosphate + ADP  (cytosol)
   Genes: 1158660.3.1853_30.peg

9. Fructose-Bisphosphatase, EC 3.1.3.11
   D-Fructose 1,6-bisphosphate + H2O => D-Fructose 6-phosphate + phosphate  (cytosol)
   Genes: 1158660.3.1430_9.peg

10. Glucose-6-Phosphate Isomerase, EC 5.3.1.9
   D-Glucose 6-phosphate <=> D-Fructose 6-phosphate  (cytosol)
   Genes: 1158660.3.1414_27.peg

11. phosphoglucomutase, EC 5.4.2.2
   beta D-Glucose 1-phosphate <=> beta-D-glucose 6-phosphate  (cytosol)
   Genes: UMC_RS08645 or UMC_RS18975

12. Phosphoglucomutase, EC 5.4.2.2, 5.4.2.5, 5.4.2.8
   D-Glucose 1-phosphate <=> D-Glucose 6-phosphate  (cytosol)

13. Salicin 6 phosphate glucohydrolase, EC 3.2.1.86
   H2O + Salicin 6-phosphate => 2-(Hydroxymethyl)phenol + beta-D-glucose 6-phosphate  (cytosol)
   Genes: UMC_RS20015 or UMC_RS05415 or UMC_RS10940 or UMC_RS10155 or UMC_RS15460 or UMC_RS05320 or UMC_RS05325 or UMC_RS11550 or UMC_RS14595

14. Arbutin 6-phosphate glucohydrolase, EC 3.2.1.86
   Arbutin 6-phosphate + H2O => D-Glucose 6-phosphate + Hydroquinone  (cytosol)
   Genes: UMC_RS11550 or UMC_RS14595 or UMC_RS05320 or UMC_RS05325 or UMC_RS10940 or UMC_RS05415 or UMC_RS10155 or UMC_RS15460 or UMC_RS20015

15. Arbutin 6-phosphate glucohydrolase, EC 3.2.1.86
   Arbutin 6-phosphate + H2O => beta-D-glucose 6-phosphate + Hydroquinone  (cytosol)
   Genes: UMC_RS10155 or UMC_RS10940 or UMC_RS05415 or UMC_RS15460 or UMC_RS20015 or UMC_RS14595 or UMC_RS11550 or UMC_RS05320 or UMC_RS05325

16. Acetyl Coenzyme A Synthetase, EC 6.2.1.1
   Acetate + ATP + CoA => Acetyl-CoA + AMP + Diphosphate  (cytosol)

17. pyruvate dehydrogenase (dihydrolipoamide) reversible, EC 2.3.1.12
   S-Acetyldihydrolipoamide + CoA <=> Acetyl-CoA + dihydrolipoamide  (cytosol)
   Genes: UMC_RS10665

18. pyruvate dehydrogenase (dihydrolipoamide dehydrogenase), EC 1.8.1.4
   dihydrolipoamide + NAD+ => H+ + lipoamide + NADH  (cytosol)
   Genes: UMC_RS11805 or UMC_RS10670 or UMC_RS17905

19. alcohol dehydrogenase (ethanol), EC 1.1.1.1, 1.1.1.71
   Ethanol + NAD+ <=> Acetaldehyde + H+ + NADH  (cytosol)
   Genes: UMC_RS08370 or UMC_RS11685

20. 6-phospho-beta-glucosidase, EC 3.2.1.86
   6-Phospho-beta-D-glucosyl-(1,4)-D-glucose + H2O => D-Glucose 6-phosphate + D-glucose  (cytosol)
   Genes: UMC_RS05320 or UMC_RS05325 or UMC_RS11550 or UMC_RS14595 or UMC_RS20015 or UMC_RS10940 or UMC_RS05415 or UMC_RS10155 or UMC_RS15460

21. aldose 1-epimerase (glucose), reversible, EC 5.1.3.3
   beta D-glucose <=> D-glucose  (cytosol)
   Genes: UMC_RS08640 or UMC_RS09290

22. Hexokinase (D-Glucose:ATP), EC 2.7.1.1, 2.7.1.2
   ATP + D-glucose => ADP + D-Glucose 6-phosphate + H+  (cytosol)
   Genes: UMC_RS16990

23. Enolase, EC 4.2.1.11
   D-Glycerate 2-phosphate <=> H2O + Phosphoenolpyruvate  (cytosol)
   Genes: 1158660.3.1851_3.peg

24. Pyruvate Kinase, EC 2.7.1.40
   ADP + H+ + Phosphoenolpyruvate => ATP + Pyruvate  (cytosol)
   Genes: 1158660.3.1056_36.peg

25. L-Lactate Dehydrogenase, EC 1.1.1.27
   L-lactate + NAD+ <=> H+ + NADH + Pyruvate  (cytosol)
   Genes: UMC_RS07170 or UMC_RS05080

26. Pyruvate,phosphate dikinase., EC 2.7.9.1
   ATP + phosphate + Pyruvate => AMP + H+ + Phosphoenolpyruvate + Diphosphate  (cytosol)
   Genes: UMC_RS08980

27. fructose-1-phosphate kinase, EC 2.7.1.56
   ATP + D-Fructose 1-phosphate => ADP + D-Fructose 1,6-bisphosphate + H+  (cytosol)
   Genes: (UMC_RS12510 or UMC_RS06690 or UMC_RS07430) and (UMC_RS07430 or UMC_RS07550)

28. ATPD-glucose 6-phosphotransferase, EC 2.7.1.1
   ATP + beta D-glucose => ADP + beta-D-glucose 6-phosphate + H+  (cytosol)
   Genes: UMC_RS16990

29. Phosphofructokinase, EC 2.7.1.11
   ATP + D-Tagatose 6-phosphate => ADP + H+ + D-Tagatose 1,6-biphosphate  (cytosol)
   Genes: ((UMC_RS07430 or UMC_RS06690 or UMC_RS12510) and (UMC_RS07550 or UMC_RS07430)) or UMC_RS09080

30. Phosphoglycerate Mutase, EC 5.4.2.1, 5.4.2.11, 5.4.2.12
   D-Glycerate 2-phosphate <=> 3-Phospho-D-glycerate  (cytosol)
   Genes: 1158660.3.212_33.peg

Subsystem: Glycolysis/gluconeogenesis